Pseudomonas putida KT2440 merged with RP_model_1_4 (brsynth/rptools): kegg:Synthesis and degradation of ketone bodies
Organism: Pseudomonas putida KT2440
5 reactions and 7 genes.

1. RD082C506, EC 4.1.3.4
   (S)-3-hydroxy-3-methylglutaryl-CoA => acetoacetate + acetyl-CoA  (cytoplasm)
   Genes: Q88H25_PSEPK
   Rhea 24404, 24405; KEGG R01360; MetaNetX MNXR106950

2. R1DB58FAD, EC 2.8.3.5
   acetoacetate + succinyl-CoA => acetoacetyl-CoA + succinate  (cytoplasm)
   Genes: Q88I78_PSEPK and Q88I79_PSEPK
   Rhea 25480, 25481; KEGG R00410; MetaNetX MNXR102148

3. R43732CB3_1, EC 2.3.1.9
   CoA + acetoacetyl-CoA => 2 acetyl-CoA  (cytoplasm)
   Genes: FADA_PSEPK or Q88KS4_PSEPK
   Rhea 21036, 21037; KEGG R00238; MetaNetX MNXR95194

4. R43732CB3_2, EC 2.3.1.9
   CoA + acetoacetyl-CoA <=> 2 acetyl-CoA  (cytoplasm)
   Genes: Q88L84_PSEPK
   Rhea 21036, 21037; KEGG R00238; MetaNetX MNXR95194

5. RFE00B6AA, EC 1.1.1.30
   H(+) + NADH + acetoacetate <=> (R)-3-hydroxybutanoate + NAD(+)  (cytoplasm)
   Genes: Q88IC6_PSEPK
   Rhea 20521, 20522; KEGG R01361; MetaNetX MNXR96232

Genes: Q88I78_PSEPK, Q88I79_PSEPK, FADA_PSEPK, Q88KS4_PSEPK, Q88L84_PSEPK, Q88H25_PSEPK, Q88IC6_PSEPK